Organism: Saccharomyces cerevisiae S288C
Source: YMDB

Proteins:
Probable 1-acyl-sn-glycerol-3-phosphate acyltransferase (SLC1, YDL052C, P33333); Glycerol-3-phosphate O-acyltransferase 1 (GPT1, YBL011W, P32784); Glycerol-3-phosphate O-acyltransferase 2 (GPT2, YKR067W, P36148); Lysophospholipid acyltransferase (ALE1, YOR175C, Q08548); CDP-diacylglycerol--glycerol-3-phosphate 3-phosphatidyltransferase (PGS1, YCL004W, P25578); Phosphatidate cytidylyltransferase (CDS1, YBR029C, P38221); Cardiolipin synthase (CRD1, YDL142C, Q07560); Lipase 5 (TGL5, YOR081C, Q12043); Lipase 4 (TGL4, YKR089C, P36165); Phosphatidylglycerophosphatase GEP4, mitochondrial (GEP4, YHR100C, P38812); Taz1p (N1NWI7); Cld1p (N1P9W4); Mitochondrial distribution and morphology protein 35 (MDM35, YKL053C-A, O60200); Mitochondrial distribution and morphology protein 10 (MDM10, YAL010C, P18409); Maintenance of mitochondrial morphology protein 1 (MMM1, YLL006W, P41800); Mitochondrial distribution and morphology protein 34 (MDM34, YGL219C, P53083); Phosphatidate cytidylyltransferase, mitochondrial (TAM41, YGR046W, P53230); Protein UPS1, mitochondrial (UPS1, YLR193C, Q05776); Lysophosphatidic acid:oleoyl-CoA acyltransferase 1 (LOA1, YPR139C, Q06508); Mitochondrial distribution and morphology protein 12 (MDM12, YOL009C, Q92328)

Metabolites:
Coenzyme A; Glycerol 3-phosphate; Pyrophosphate; LPA(16:0/0:0); Cytidine triphosphate; Palmityl-CoA; Dihydroxyacetone phosphate; Cytidine monophosphate; NADPH; NADP; hexadec-2-enoyl-CoA; palmitoyl-CoA; hydron; water; phosphate; PA(16:0/16:1(9Z)); CL(14:1(11Z)/16:1(11Z)/14:1(9Z)/16:1(11Z)); 1-MLCL(0:0/16:0/16:0/16:0); 2-MLCL(16:0/16:0/16:0/0:0); CDP-DG(14:1(11Z)/16:1(11Z)); CDP-DG(14:1(9Z)/16:1(11Z)); PA(14:1(11Z)/16:1(11Z)); PGP(14:1(11Z)/16:1(11Z)); PG(14:1(11Z)/16:1(11Z)); Glycerone phosphate

Reactions of these enzymes among the pathway's metabolites:
1. PA(14:1(11Z)/16:1(11Z)) + Hydrogen Ion + Cytidine triphosphate => Pyrophosphate + CDP-DG(14:1(11Z)/16:1(11Z)); enzyme: Phosphatidate cytidylyltransferase (CDS1), Phosphatidate cytidylyltransferase, mitochondrial (TAM41)
2. CDP-DG(14:1(11Z)/16:1(11Z)) + Glycerol 3-phosphate => PGP(14:1(11Z)/16:1(11Z)) + Hydrogen Ion + Cytidine monophosphate; enzyme: CDP-diacylglycerol--glycerol-3-phosphate 3-phosphatidyltransferase (PGS1)
3. PGP(14:1(11Z)/16:1(11Z)) + Water => Phosphate + PG(14:1(11Z)/16:1(11Z)); enzyme: Phosphatidylglycerophosphatase GEP4, mitochondrial (GEP4)
4. PG(14:1(11Z)/16:1(11Z)) + CDP-DG(14:1(9Z)/16:1(11Z)) => Cytidine monophosphate + Hydrogen Ion + CL(14:1(11Z)/16:1(11Z)/14:1(9Z)/16:1(11Z)); enzyme: Cardiolipin synthase (CRD1)
5. CL(14:1(11Z)/16:1(11Z)/14:1(9Z)/16:1(11Z)) => 1-MLCL(0:0/16:0/16:0/16:0); enzyme: Cld1p (N1P9W4)
6. 2-MLCL(16:0/16:0/16:0/0:0) => CL(14:1(11Z)/16:1(11Z)/14:1(9Z)/16:1(11Z)); enzyme: Taz1p (N1NWI7)

Pathway: Cardiolipin Biosynthesis CL(14:1(11Z)/16:1(11Z)/14:1(9Z)/16:1(11Z)) (PW010061)